KBase model GCF_000015405.1: Glyoxylate and dicarboxylate metabolism
Organism: Mycobacterium sp. KMS
11 reactions and 36 genes.
The model file names no subsystems; reactions are grouped by the subsystem or pathway that their identifiers have in BiGG, VMH, KEGG or MetaCyc, so a group may be only a fragment of its pathway.

1. (R)-Glycerate:NAD+ oxidoreductase (rxn01280_c0), EC 1.1.1.60
   NAD + Glycerate ⇌ NADH + H+ + Tartronate semialdehyde  (cytosol)
   Genes: MKMS_RS29150 and MKMS_RS08435 and MKMS_RS27145 and MKMS_RS28215

2. (R)-Glycerate:NADP+ oxidoreductase (rxn01281_c0), EC 1.1.1.60
   NADP + Glycerate ⇌ NADPH + H+ + Tartronate semialdehyde  (cytosol)
   Genes: MKMS_RS29150 and MKMS_RS08435 and MKMS_RS27145 and MKMS_RS28215

3. isocitrate glyoxylate-lyase (succinate-forming) (rxn00336_c0), EC 4.1.3.1
   Isocitrate ⇌ Succinate + Glyoxalate  (cytosol)
   Genes: MKMS_RS03250 and MKMS_RS00985

4. aldehyde dehydrogenase (glyoxylate, NAD) (rxn05734_c0)
   H2O + NAD + Glyoxalate ⇌ NADH + 2 H+ + Oxalate  (cytosol)
   Genes: MKMS_RS18920 and MKMS_RS18710 and MKMS_RS09070 and MKMS_RS03135 and MKMS_RS22365 and MKMS_RS01580 and MKMS_RS03205 and MKMS_RS23670 and MKMS_RS00500 and MKMS_RS23305 and MKMS_RS09075 and MKMS_RS10200 and MKMS_RS12860 and MKMS_RS01140 and MKMS_RS08365 and MKMS_RS09060 and MKMS_RS28145

5. (R)-3-Hydroxybutanoyl-CoA:NADP+ oxidoreductase (rxn01453_c0), EC 1.1.1.36
   NADP + (R)-3-Hydroxybutanoyl-CoA ⇌ NADPH + H+ + Acetoacetyl-CoA  (cytosol)
   Genes: MKMS_RS07565

6. hydrogen-peroxide:hydrogen-peroxide oxidoreductase (rxn00006_c0), EC 1.11.1.21, 1.11.1.6
   2 H2O2 → 2 H2O + O2  (cytosol)
   Genes: MKMS_RS13570 and MKMS_RS25720

7. tartrate dehydrogenase (rxn04143_c0), EC 1.1.1.93
   NAD + Tartrate ⇌ NADH + H+ + Oxaloglycolate  (cytosol)
   Genes: MKMS_RS13015

8. meso-Tartaric acid:NAD+ oxidoreductase (rxn01847_c0), EC 1.1.1.93
   NAD + meso-Tartrate ⇌ NADH + H+ + Oxaloglycolate  (cytosol)
   Genes: MKMS_RS13015

9. L-Glutamate:ferredoxin oxidoreductase (transaminating) (rxn12822_c0), EC 1.4.7.1
   2 L-Glutamate + 2 Oxidizedferredoxin ⇌ 2-Oxoglutarate + L-Glutamine + 2 H+ + 2 Reducedferredoxin  (cytosol)
   Genes: MKMS_RS26750 and MKMS_RS27075

10. Formate:NAD+ oxidoreductase (rxn00371_c0), EC 1.17.1.9, 1.2.1.2
   NAD + Formate → NADH + CO2  (cytosol)
   Genes: MKMS_RS03650 or (MKMS_RS26510 and MKMS_RS26505) or MKMS_RS26515 or MKMS_RS18290 or MKMS_RS18170

11. 2-Phosphoglycolate phosphohydrolase (rxn00980_c0), EC 3.1.3.18
   H2O + 2-Phosphoglycolate → Phosphate + Glycolate  (cytosol)
   Genes: MKMS_RS17000

Genes: MKMS_RS29150, MKMS_RS08435, MKMS_RS27145, MKMS_RS28215, MKMS_RS03250, MKMS_RS00985, MKMS_RS07565, MKMS_RS18920, MKMS_RS18710, MKMS_RS09070, MKMS_RS03135, MKMS_RS22365, MKMS_RS01580, MKMS_RS03205, MKMS_RS23670, MKMS_RS00500, MKMS_RS23305, MKMS_RS09075, MKMS_RS10200, MKMS_RS12860, MKMS_RS01140, MKMS_RS08365, MKMS_RS09060, MKMS_RS28145, MKMS_RS13570, MKMS_RS25720, MKMS_RS13015, MKMS_RS26750, MKMS_RS27075, MKMS_RS03650, MKMS_RS26510, MKMS_RS26505, MKMS_RS26515, MKMS_RS18290, MKMS_RS18170, MKMS_RS17000